One subsystem of AGORA2 Mobiluncus mulieris 28 1, a genome-scale metabolic model of Mobiluncus mulieris 28 1, version 2.01: 3 reactions and 4 genes.
Reactions are grouped by the subsystem they have in other AGORA2 strains.

- glyoxylate + Water + Nicotinamide adenine dinucleotide → 2 proton + Nicotinamide adenine dinucleotide - reduced + oxalate(2-) in the cytoplasm. Glyoxylate Oxidase, encoded by HMPREF0578_RS03845 or HMPREF0578_RS04550.
- proton + (S)-lactaldehyde + Nicotinamide adenine dinucleotide - reduced ⇌ (S)-propane-1,2-diol + Nicotinamide adenine dinucleotide in the cytoplasm. lacaldehyde reductase (S-propane-1,2-diol forming) (EC 1.1.1.77), encoded by HMPREF0578_RS03450.
- 2-phosphonatoglycolate(3-) + Water → glycolate + hydrogenphosphate in the cytoplasm. Phosphoglycolate Phosphatase (EC 3.1.3.18), encoded by HMPREF0578_RS02355.

Genes: HMPREF0578_RS03845, HMPREF0578_RS04550, HMPREF0578_RS03450, HMPREF0578_RS02355

Subsystem: Glyoxylate and dicarboxylate metabolism